Path2Models BMID000000142056: Xylene degradation
Organism: Desulfovibrio piezophilus (strain DSM 21447 / JCM 15486 / C1TLV30)
3 reactions and 3 genes.
The model assigns no subsystems; reactions are grouped by the KEGG pathway of their KEGG reaction, so a group may be only a fragment of its pathway. Arrows are two-way because the pipeline did not curate directions.

reaction | equation | compartment | EC | gene rule | PMID
MNXR2997_i: 4-hydroxy-2-oxopentanoate pyruvate-lyase (acetaldehyde-forming) | pyruvate + acetaldehyde <=> 4-hydroxy-2-oxopentanoate | intracellular | 4.1.3.39 | BN4_11362 | -
MNXR2998_i: R05298 | pyruvate + propanal <=> 4-hydroxy-2-oxohexanoate | intracellular | 4.1.3.-, 4.1.3.39 | BN4_11362 | -
MNXR30526_i: 2-Hydroxy-5-methyl-cis,cis-muconate 2-Oxo-5-methyl-cis-muconate isomerase | 2-Hydroxy-5-methyl-cis,cis-muconate <=> 5-methyl-2-oxo-3-hexene-1,6-dioate | intracellular | 5.3.2.- | BN4_11096 or BN4_11733 | -

Genes: BN4_11362, BN4_11096, BN4_11733